One subsystem of Ricinus_communis_SEED_model (dengxiao01/model_contorl), a genome-scale metabolic model of Ricinus communis: 14 reactions and 3 genes.
The model file names no subsystems; reactions are grouped by the subsystem or pathway that their identifiers have in BiGG, VMH, KEGG or MetaCyc, so a group may be only a fragment of its pathway.

reaction | equation | compartment | EC | gene rule | PMID
Pyridoxine:NADP+ 4-oxidoreductase | NADP + Pyridoxol ⇌ NADPH + H+ + Pyridoxal | cytosol_0 | 1.1.1.65 | 30089.m001007 | -
pyridoxal-5'-phosphate phosphohydrolase | H2O + Pyridoxal phosphate ⇌ Phosphate + Pyridoxal | cytosol_0 | 3.1.3.74 | unknown gene | -
ATP:pyridoxal 5'-phosphotransferase | ATP + Pyridoxal → ADP + Pyridoxal phosphate + H+ | cytosol_0 | 2.7.1.35 | 30099.m001733 | -
Pyridoxamine:pyruvate aminotransferase | Pyruvate + PM ⇌ L-Alanine + Pyridoxal | cytosol_0 | 2.6.1.30 | unknown gene | -
Pyridoxine:NADP+ 4-oxidoreductase | NADP + Pyridoxol ⇌ NADPH + H+ + Pyridoxal | stroma_0 | 1.1.1.65 | 30089.m001007 | -
ATP:pyridoxal 5'-phosphotransferase | ATP + Pyridoxal → ADP + Pyridoxal phosphate + H+ | stroma_0 | 2.7.1.35 | 30099.m001733 | -
ATP pyridoxine 5 phosphotransferase | ATP + Pyridoxol → ADP + H+ + Pyridoxine phosphate | cytosol_0 | 2.7.1.-, 2.7.1.35 | 30099.m001733 | -
Pyridoxine 5-phosphate:oxygen oxidoreductase (deaminating) | O2 + Pyridoxine phosphate → Pyridoxal phosphate + H2O2 | cytosol_0 | 1.4.3.5 | 29908.m006117 | -
ATP pyridoxine 5 phosphotransferase d0 | ATP + Pyridoxol → ADP + H+ + Pyridoxine phosphate | stroma_0 | 2.7.1.-, 2.7.1.35 | 30099.m001733 | -
Pyridoxine 5-phosphate:oxygen oxidoreductase (deaminating) | O2 + Pyridoxine phosphate → Pyridoxal phosphate + H2O2 | stroma_0 | 1.4.3.5 | 29908.m006117 | -
ATP:pyridoxal 5'-phosphotransferase | ATP + PM → ADP + H+ + Pyridoxamine phosphate | cytosol_0 | 2.7.1.35 | 30099.m001733 | -
Pyridoxamine-5'-phosphate:oxygen oxidoreductase (deaminating) | H2O + O2 + Pyridoxamine phosphate → NH3 + Pyridoxal phosphate + H2O2 | cytosol_0 | 1.4.3.5 | 29908.m006117 | -
ATP:pyridoxal 5'-phosphotransferase | ATP + PM → ADP + H+ + Pyridoxamine phosphate | stroma_0 | 2.7.1.35 | 30099.m001733 | -
Pyridoxamine-5'-phosphate:oxygen oxidoreductase (deaminating) | H2O + O2 + Pyridoxamine phosphate → NH3 + Pyridoxal phosphate + H2O2 | stroma_0 | 1.4.3.5 | 29908.m006117 | -

Genes: 30099.m001733, 29908.m006117, 30089.m001007

Subsystem: Vitamin B6 metabolism